Cardiolipin Biosynthesis CL(8:0/a-15:0/i-15:0/i-22:0) (PW365130)

Organism: Homo sapiens
Category: Metabolic

Summary:
Cardiolipin (CL) is an important component of the inner mitochondrial membrane where it constitutes about 20% of the total lipid composition. It is essential for the optimal function of numerous enzymes that are involved in mitochondrial energy metabolism (Wikipedia). Cardiolipin biosynthesis occurs mainly in the mitochondria, but there also exists an alternative synthesis route for CDP-diacylglycerol that takes place in the endoplasmic reticulum. This second route may supplement this pathway. All membrane-localized enzymes are coloured dark green in the image. First, dihydroxyacetone phosphate (or glycerone phosphate) from glycolysis is used by the cytosolic enzyme glycerol-3-phosphate dehydrogenase [NAD(+)] to synthesize sn-glycerol 3-phosphate. Second, the mitochondrial outer membrane enzyme glycerol-3-phosphate acyltransferase esterifies an acyl-group to the sn-1 position of sn-glycerol 3-phosphate to form 1-acyl-sn-glycerol 3-phosphate (lysophosphatidic acid or LPA). Third, the enzyme 1-acyl-sn-glycerol-3-phosphate acyltransferase converts LPA into phosphatidic acid (PA or 1,2-diacyl-sn-glycerol 3-phosphate) by esterifying an acyl-group to the sn-2 position of the glycerol backbone. PA is then transferred to the inner mitochondrial membrane to continue cardiolipin synthesis. Fourth, magnesium-dependent phosphatidate cytidylyltransferase catalyzes the conversion of PA into CDP-diacylglycerol. Fifth, CDP-diacylglycerol--glycerol-3-phosphate 3-phosphatidyltransferase synthesizes phosphatidylglycerophosphate (PGP). Sixth, phosphatidylglycerophosphatase and protein-tyrosine phosphatase dephosphorylates PGP to form phosphatidylglycerol (PG). Last, cardiolipin synthase catalyzes the synthesis of cardiolipin by transferring a phosphatidyl group from a second CDP-diacylglycerol to PG. It requires a divalent metal cation cofactor.

Reactions among these elements:
1. Dihydroxyacetone phosphate + NADH => Glycerol 3-phosphate + NAD; catalyst: Glycerol-3-phosphate dehydrogenase [NAD(+)], cytoplasmic (GPD1)
2. Octanoyl-CoA + Glycerol 3-phosphate => Coenzyme A + LysoPA(8:0/0:0); catalyst: Glycerol-3-phosphate acyltransferase (GPAM)
3. LysoPA(8:0/0:0) + Anteisopentadecanoyl-CoA => Coenzyme A + PA(8:0/a-15:0); catalyst: 1-Acyl-sn-glycerol-3-phosphate acyltransferase epsilon

Proteins:
Glycerol-3-phosphate dehydrogenase [NAD(+)], cytoplasmic (GPD1, P21695); 1-Acyl-sn-glycerol-3-phosphate acyltransferase epsilon (AGPAT5, Q9NUQ2); Phosphatidate cytidylyltransferase 2 (CDS2, O95674); CDP-diacylglycerol--glycerol-3-phosphate 3-phosphatidyltransferase, mitochondrial (PGS1, Q32NB8); Phosphatidylglycerophosphatase and protein-tyrosine phosphatase 1 (PTPMT1, Q8WUK0); Cardiolipin synthase (CRLS1, Q9UJA2); Glycerol-3-phosphate acyltransferase

Genes in the diagram:
GPAM

Metabolites:
Anteisopentadecanoyl-CoA; CDP-DG(i-15:0/i-22:0); Coenzyme A; Cytidine monophosphate; Cytidine triphosphate; Dihydroxyacetone phosphate; Glycerol 3-phosphate; Hydrogen Ion; LysoPA(8:0/0:0); NAD; NADH; Octanoyl-CoA; PA(8:0/a-15:0); PG(16:0/16:0); Phosphate; Pyrophosphate; Water

References:
PMID 16678169, PMID 21173190, PMID 22409430, PMID 18238778, PMID 16460752